EMBL GEMs Burkholderia cepacia ATCC 25416 UCB 717: Transport, Outer Membrane
Organism: Burkholderia cepacia ATCC 25416 UCB 717
34 reactions and 18 genes.
The model file names no subsystems; reactions are grouped by the subsystem or pathway that their identifiers have in BiGG, VMH, KEGG or MetaCyc, so a group may be only a fragment of its pathway.

1. 3,4DHBZt2 (3_4DHBZt2)
   3,4-Dihydroxybenzoate [extracellular space] <-> 3,4-Dihydroxybenzoate [periplasm]
   Genes: WP_027789290.1

2. DHCINM transport via diffusion  extracellular to periplasm (34DHCINMtex)
   3,4-Dihydroxy-trans-cinnamate [extracellular space] <-> 3,4-Dihydroxy-trans-cinnamate [periplasm]

3. 3-methylbutanoic acid transport via diffusion (extracellular to periplasm) (3MBtex)
   3-Methylbutanoic acid [extracellular space] <-> 3-Methylbutanoic acid [periplasm]
   Genes: BURCE16_RS13315 or WP_027790590.1

4. 3OXOADPt LPAREN ex RPAREN (3OXOADPt_ex)
   3-Oxoadipate [extracellular space] <-> 3-Oxoadipate [periplasm]

5. 4-Hydroxybenzoate transport (extracellular) (4HBZtex)
   4-Hydroxybenzoate [extracellular space] <-> 4-Hydroxybenzoate [periplasm]
   Genes: BURCE16_RS13315 or WP_027790590.1

6. N-acetylneuraminate transport via diffusion (extracellular to periplasm) (ACNAMtex)
   N-Acetylneuraminate [extracellular space] <-> N-Acetylneuraminate [periplasm]
   Genes: WP_027788100.1

7. Arsenate transporter (extracellular to periplasm) (ASO4tex)
   Arsenate [extracellular space] <-> Arsenate [periplasm]
   Genes: BURCE16_RS13315 or WP_027790590.1

8. Benzoate transport via diffusion (extracellular to periplasm) (BZtex)
   Benzoate [extracellular space] <-> Benzoate [periplasm]
   Genes: BURCE16_RS13315 or WP_027790590.1

9. CHOLS LPAREN ex RPAREN (CHOLS_ex)
   Choline sulfate [extracellular space] <-> Choline sulfate [periplasm]
   Genes: WP_027788056.1

10. Chloramphenicol transport via TolC system (CMtpp)
   Chloramphenicol [periplasm] + H+ [periplasm] -> H+ [cytosol] + Chloramphenicol [extracellular space]
   Genes: (WP_027789240.1 and WP_027789241.1 and WP_027789394.1) or (WP_027789240.1 and WP_027789241.1 and WP_034196146.1) or (WP_027789241.1 and WP_027792210.1 and WP_034196146.1)

11. Conyferyl alcohol transport via diffusion  extracellular to periplasm (CONFRLtex)
   Coniferol [extracellular space] <-> Coniferol [periplasm]

12. Cromate transport via diffusion (extracellular to periplasm) (CRO4tex)
   Chromate [extracellular space] <-> Chromate [periplasm]
   Genes: BURCE16_RS13315 or WP_027790590.1

13. Doxorubicin transport via TolC system (DOXRBCNtpp)
   Doxorubicin [periplasm] + H+ [periplasm] -> H+ [cytosol] + Doxorubicin [extracellular space]
   Genes: (WP_027789240.1 and WP_027789241.1 and WP_027789394.1) or (WP_027789240.1 and WP_027789241.1 and WP_034196146.1) or (WP_027789241.1 and WP_027792210.1 and WP_034196146.1)

14. Ferric-dicitrate transport via ton system (extracellular) (FE3DCITtonex)
   Fe(III)dicitrate [extracellular space] + H+ [periplasm] -> H+ [cytosol] + Fe(III)dicitrate [periplasm]
   Genes: BURCE16_RS11970 and WP_027789776.1 and WP_027792448.1 and WP_027792788.1

15. Fusidic acid transport via TolC system (FUSAtpp)
   Fusidic acid [periplasm] + H+ [periplasm] -> H+ [cytosol] + Fusidic acid [extracellular space]
   Genes: (WP_027789240.1 and WP_027789241.1 and WP_027789394.1) or (WP_027789240.1 and WP_027789241.1 and WP_034196146.1) or (WP_027789241.1 and WP_027792210.1 and WP_034196146.1)

16. Guanine transport via diffusion (extracellular to periplasm) (GUAtex)
   Guanine [extracellular space] <-> Guanine [periplasm]
   Genes: BURCE16_RS13315 or WP_027790590.1

17. 4-hydroxyphenylacetate transport via diffusion (extracellular to periplasm) (HPAtex)
   4-Hydroxyphenylacetate [extracellular space] <-> 4-Hydroxyphenylacetate [periplasm]
   Genes: WP_027788100.1 or WP_027788670.1

18. Isobutyrate transport via diffusion (extracellular to periplasm) (IBTtex)
   Isobutyrate [extracellular space] <-> Isobutyrate [periplasm]
   Genes: BURCE16_RS13315 or WP_027790590.1

19. KDO(2)-lipid IV A transport via vector (periplasm to extracellular) (K2L4Atex)
   KDO(2)-lipid IV(A) [periplasm] -> KDO(2)-lipid IV(A) [extracellular space]

20. L-cysteate transport via ABC system  (extracellular to periplasm) (LCYSTtex)
   L-Cysteate [extracellular space] <-> L-Cysteate [periplasm]
   Genes: BURCE16_RS13315 or WP_027790590.1

21. Minocycline transport via TolC system (MINCYCtpp)
   H+ [periplasm] + Minocycline [periplasm] -> H+ [cytosol] + Minocycline [extracellular space]
   Genes: (WP_027789240.1 and WP_027789241.1 and WP_027789394.1) or (WP_027789240.1 and WP_027789241.1 and WP_034196146.1) or (WP_027789241.1 and WP_027792210.1 and WP_034196146.1)

22. Xylt1 (M_Xylt1)
   M-Xylene [extracellular space] <-> M-Xylene [periplasm]

23. Oxalate:Formate antiporter (extracellular to periplasm) (OXFOtex)
   Oxalate [extracellular space] <-> Oxalate [periplasm]
   Genes: BURCE16_RS13315 or WP_027790590.1

24. P Xylt1 (P_Xylt1)
   P-methyltoluene [extracellular space] <-> P-methyltoluene [periplasm]

25. Salmochelin S4 Fe III transport via ton system extracellular (SALCHS4FEtonex)
   H+ [periplasm] + Salmochelin-S4-Fe-III [extracellular space] -> H+ [cytosol] + Salmochelin-S4-Fe-III [periplasm]
   Genes: (tolQ and BURCE16_RS11970 and WP_027790409.1 and WP_027792788.1) or (BURCE16_RS11970 and WP_027790409.1 and WP_027792448.1 and WP_027792788.1) or (BURCE16_RS11970 and WP_027792448.1 and WP_027792788.1 and WP_034196230.1)

26. T4HCINNM transport via diffusion  extracellular to periplasm (T4HCINNMtex)
   Trans 4 Hydroxycinnamate [extracellular space] <-> Trans 4 Hydroxycinnamate [periplasm]

27. Toluene  outer membrane porin transport (TOLtex)
   Toluene [extracellular space] <-> Toluene [periplasm]
   Genes: BURCE16_RS13315 or WP_027790590.1

28. Tetracycline transport via TolC system (TTRCYCtpp)
   H+ [periplasm] + Tetracycline [periplasm] -> H+ [cytosol] + Tetracycline [extracellular space]
   Genes: (WP_027789240.1 and WP_027789241.1 and WP_027789394.1) or (WP_027789240.1 and WP_027789241.1 and WP_034196146.1) or (WP_027789241.1 and WP_027792210.1 and WP_034196146.1)

29. Vanillin transport via diffusion  extracellular to periplasm (VANLNtex)
   Vanillin [extracellular space] <-> Vanillin [periplasm]

30. Vanillate transport via diffusion  extracellular to periplasm (VANLTtex)
   Vanillate [extracellular space] <-> Vanillate [periplasm]

31. Novobiocin transport via diffusion (extracellular to periplasm) (NOVBCNtex)
   Novobiocin [extracellular space] <-> Novobiocin [periplasm]
   Genes: none (spontaneous)

32. Novobiocin transport via TolC system (NOVBCNtpp)
   H+ [periplasm] + Novobiocin [periplasm] -> H+ [cytosol] + Novobiocin [extracellular space]
   Genes: (WP_027789240.1 and WP_027789241.1 and WP_027789394.1) or (WP_027789240.1 and WP_027789241.1 and WP_034196146.1) or (WP_027789241.1 and WP_027792210.1 and WP_034196146.1)

33. Rifampin transport via diffusion (extracellular to periplasm) (RFAMPtex)
   Rifampin [extracellular space] <-> Rifampin [periplasm]
   Genes: none (spontaneous)

34. Rifampin transport via TolC system (RFAMPtpp)
   H+ [periplasm] + Rifampin [periplasm] -> H+ [cytosol] + Rifampin [extracellular space]
   Genes: (WP_027789240.1 and WP_027789241.1 and WP_027789394.1) or (WP_027789240.1 and WP_027789241.1 and WP_034196146.1) or (WP_027789241.1 and WP_027792210.1 and WP_034196146.1)

Genes: WP_027789290.1, BURCE16_RS13315, WP_027790590.1, WP_027788100.1, WP_027788056.1, WP_027789240.1, WP_027789241.1, WP_027789394.1, WP_034196146.1, WP_027792210.1, BURCE16_RS11970, WP_027789776.1, WP_027792448.1, WP_027792788.1, WP_027788670.1, tolQ, WP_027790409.1, WP_034196230.1